bin_007 (David-Lee86/min-com-choc): ammonia assimilation cycle III
Organism: an organism or community that the file does not name
3 reactions and 1 gene.

1. L-Glutamate:NADP+ oxidoreductase (deaminating)
   ammonia + 2-oxoglutarate + NADPH + 2 H+ => L-glutamate + NADP+ + H2O  (cytosol)

2. L-Glutamate:ammonia ligase (ADP-forming)
   ammonium + L-glutamate + ATP => H+ + L-glutamine + ADP + phosphate  (cytosol)
   Genes: bin_007_contig5_510717_512276_-

3. L-Glutamine amidohydrolase
   L-glutamine + H2O => L-glutamate + ammonia + H+  (cytosol)